Transport, Inner Membrane in Escherichia coli str. K-12 substr. MG1655 (part 1 of 2)
Subsystem of TMFA_model (ankueken/SCC), a genome-scale metabolic model of Escherichia coli str. K-12 substr. MG1655. It holds 312 reactions and 237 genes.

1. 1,2 diacylglycerol transport via flipping (periplasm to cytoplasm, n-C12:0)
   1,2-Diacyl-sn-glycerol (didodecanoyl, n-C12:0) [periplasm] -> 1,2-Diacyl-sn-glycerol (didodecanoyl, n-C12:0) [cytosol]

2. 1,2 diacylglycerol transport via flipping (periplasm to cytoplasm, n-C14:0)
   1,2-Diacyl-sn-glycerol (ditetradecanoyl, n-C14:0) [periplasm] -> 1,2-Diacyl-sn-glycerol (ditetradecanoyl, n-C14:0) [cytosol]

3. 1,2 diacylglycerol transport via flipping (periplasm to cytoplasm, n-C14:1)
   1,2-Diacyl-sn-glycerol (ditetradec-7-enoyl, n-C14:1) [periplasm] -> 1,2-Diacyl-sn-glycerol (ditetradec-7-enoyl, n-C14:1) [cytosol]

4. 1,2 diacylglycerol transport via flipping (periplasm to cytoplasm, n-C16:0)
   1,2-Diacyl-sn-glycerol (dihexadecanoyl, n-C16:0) [periplasm] -> 1,2-Diacyl-sn-glycerol (dihexadecanoyl, n-C16:0) [cytosol]

5. 1,2 diacylglycerol transport via flipping (periplasm to cytoplasm, n-C16:1)
   1,2-Diacyl-sn-glycerol (dihexadec-9-enoyl, n-C16:1) [periplasm] -> 1,2-Diacyl-sn-glycerol (dihexadec-9-enoyl, n-C16:1) [cytosol]

6. 1,2 diacylglycerol transport via flipping (periplasm to cytoplasm, n-C18:0)
   1,2-Diacyl-sn-glycerol (dioctadecanoyl, n-C18:0) [periplasm] -> 1,2-Diacyl-sn-glycerol (dioctadecanoyl, n-C18:0) [cytosol]

7. 1,2 diacylglycerol transport via flipping (periplasm to cytoplasm, n-C18:1)
   1,2-Diacyl-sn-glycerol (dioctadec-11-enoyl, n-C18:1) [periplasm] -> 1,2-Diacyl-sn-glycerol (dioctadec-11-enoyl, n-C18:1) [cytosol]

8. (R)-Propane-1,2-diol facilitated transport (periplasm)
   (R)-Propane-1,2-diol [periplasm] <-> (R)-Propane-1,2-diol [cytosol]

9. (S)-Propane-1,2-diol facilitated transport (periplasm)
   (S)-Propane-1,2-diol [periplasm] <-> (S)-Propane-1,2-diol [cytosol]

10. 1,4-alpha-D-glucan transport via ABC system (periplasm)
   ATP [cytosol] + H2O [cytosol] + 1,4-alpha-D-glucan [periplasm] -> 1,4-alpha-D-glucan [cytosol] + ADP [cytosol] + H+ [cytosol] + Phosphate [cytosol]
   Genes: malE and malF and malG and malK

11. 2,3-diaminopropionate transport in via proton symport
   2,3-diaminopropionate [periplasm] + H+ [periplasm] -> 2,3-diaminopropionate [cytosol] + H+ [cytosol]

12. 2-Acyl-sn-glycero-3-phosphatidate (n-C12:0) transporter via facilitated diffusion (periplasm)
   2-dodecanoyl-sn-glycerol 3-phosphate [periplasm] -> 2-dodecanoyl-sn-glycerol 3-phosphate [cytosol]
   Genes: lplT

13. 2-Acyl-sn-glycero-3-phosphatidate (n-C14:0) transporter via facilitated diffusion (periplasm)
   2-tetradecanoyl-sn-glycerol 3-phosphate [periplasm] -> 2-tetradecanoyl-sn-glycerol 3-phosphate [cytosol]
   Genes: lplT

14. 2-Acyl-sn-glycero-3-phosphatidate (n-C14:1) transporter via facilitated diffusion (periplasm)
   2-tetradec-7-enoyl-sn-glycerol 3-phosphate [periplasm] -> 2-tetradec-7-enoyl-sn-glycerol 3-phosphate [cytosol]
   Genes: lplT

15. 2-Acyl-sn-glycero-3-phosphatidate (n-C16:0) transporter via facilitated diffusion (periplasm)
   2-hexadecanoyl-sn-glycerol 3-phosphate [periplasm] -> 2-hexadecanoyl-sn-glycerol 3-phosphate [cytosol]
   Genes: lplT

16. 2-Acyl-sn-glycero-3-phosphatidate (n-C16:1) transporter via facilitated diffusion (periplasm)
   2-hexadec-9-enoyl-sn-glycerol 3-phosphate [periplasm] -> 2-hexadec-9-enoyl-sn-glycerol 3-phosphate [cytosol]
   Genes: lplT

17. 2-Acyl-sn-glycero-3-phosphatidate (n-C18:0) transporter via facilitated diffusion (periplasm)
   2-octadecanoyl-sn-glycerol 3-phosphate [periplasm] -> 2-octadecanoyl-sn-glycerol 3-phosphate [cytosol]
   Genes: lplT

18. 2-Acyl-sn-glycero-3-phosphatidate (n-C18:1) transporter via facilitated diffusion (periplasm)
   2-octadec-11-enoyl-sn-glycerol 3-phosphate [periplasm] -> 2-octadec-11-enoyl-sn-glycerol 3-phosphate [cytosol]
   Genes: lplT

19. 2-Acyl-sn-glycero-3-phosphoethanolamine (n-C12:0) transporter via facilitated diffusion (periplasm)
   2-Acyl-sn-glycero-3-phosphoethanolamine (n-C12:0) [periplasm] -> 2-Acyl-sn-glycero-3-phosphoethanolamine (n-C12:0) [cytosol]
   Genes: lplT

20. 2-Acyl-sn-glycero-3-phosphoethanolamine (n-C14:0) transporter via facilitated diffusion (periplasm)
   2-Acyl-sn-glycero-3-phosphoethanolamine (n-C14:0) [periplasm] -> 2-Acyl-sn-glycero-3-phosphoethanolamine (n-C14:0) [cytosol]
   Genes: lplT

21. 2-Acyl-sn-glycero-3-phosphoethanolamine (n-C14:1) transporter via facilitated diffusion (periplasm)
   2-Acyl-sn-glycero-3-phosphoethanolamine (n-C14:1) [periplasm] -> 2-Acyl-sn-glycero-3-phosphoethanolamine (n-C14:1) [cytosol]
   Genes: lplT

22. 2-Acyl-sn-glycero-3-phosphoethanolamine (n-C16:0) transporter via facilitated diffusion (periplasm)
   2-Acyl-sn-glycero-3-phosphoethanolamine (n-C16:0) [periplasm] -> 2-Acyl-sn-glycero-3-phosphoethanolamine (n-C16:0) [cytosol]
   Genes: lplT

23. 2-Acyl-sn-glycero-3-phosphoethanolamine (n-C16:1) transporter via facilitated diffusion (periplasm)
   2-Acyl-sn-glycero-3-phosphoethanolamine (n-C16:1) [periplasm] -> 2-Acyl-sn-glycero-3-phosphoethanolamine (n-C16:1) [cytosol]
   Genes: lplT

24. 2-Acyl-sn-glycero-3-phosphoethanolamine (n-C18:0) transporter via facilitated diffusion (periplasm)
   2-Acyl-sn-glycero-3-phosphoethanolamine (n-C18:0) [periplasm] -> 2-Acyl-sn-glycero-3-phosphoethanolamine (n-C18:0) [cytosol]
   Genes: lplT

25. 2-Acyl-sn-glycero-3-phosphoethanolamine (n-C18:1) transporter via facilitated diffusion (periplasm)
   2-Acyl-sn-glycero-3-phosphoethanolamine (n-C18:1) [periplasm] -> 2-Acyl-sn-glycero-3-phosphoethanolamine (n-C18:1) [cytosol]
   Genes: lplT

26. 2-Acyl-sn-glycero-3-phosphoglycerol (n-C12:0) transporter via facilitated diffusion (periplasm)
   2-Acyl-sn-glycero-3-phosphoglycerol (n-C12:0) [periplasm] -> 2-Acyl-sn-glycero-3-phosphoglycerol (n-C12:0) [cytosol]
   Genes: lplT

27. 2-Acyl-sn-glycero-3-phosphoglycerol (n-C14:0) transporter via facilitated diffusion (periplasm)
   2-Acyl-sn-glycero-3-phosphoglycerol (n-C14:0) [periplasm] -> 2-Acyl-sn-glycero-3-phosphoglycerol (n-C14:0) [cytosol]
   Genes: lplT

28. 2-Acyl-sn-glycero-3-phosphoglycerol (n-C14:1) transporter via facilitated diffusion (periplasm)
   2-Acyl-sn-glycero-3-phosphoglycerol (n-C14:1) [periplasm] -> 2-Acyl-sn-glycero-3-phosphoglycerol (n-C14:1) [cytosol]
   Genes: lplT

29. 2-Acyl-sn-glycero-3-phosphoglycerol (n-C16:0) transporter via facilitated diffusion (periplasm)
   2-Acyl-sn-glycero-3-phosphoglycerol (n-C16:0) [periplasm] -> 2-Acyl-sn-glycero-3-phosphoglycerol (n-C16:0) [cytosol]
   Genes: lplT

30. 2-Acyl-sn-glycero-3-phosphoglycerol (n-C16:1) transporter via facilitated diffusion (periplasm)
   2-Acyl-sn-glycero-3-phosphoglycerol (n-C16:1) [periplasm] -> 2-Acyl-sn-glycero-3-phosphoglycerol (n-C16:1) [cytosol]
   Genes: lplT

31. 2-Acyl-sn-glycero-3-phosphoglycerol (n-C18:0) transporter via facilitated diffusion (periplasm)
   2-Acyl-sn-glycero-3-phosphoglycerol (n-C18:0) [periplasm] -> 2-Acyl-sn-glycero-3-phosphoglycerol (n-C18:0) [cytosol]
   Genes: lplT

32. 2-Acyl-sn-glycero-3-phosphoglycerol (n-C18:1) transporter via facilitated diffusion (periplasm)
   2-Acyl-sn-glycero-3-phosphoglycerol (n-C18:1) [periplasm] -> 2-Acyl-sn-glycero-3-phosphoglycerol (n-C18:1) [cytosol]
   Genes: lplT

33. 3-hydroxypropionate transport via proton symport (periplasm)
   3-Hydroxypropanoate [cytosol] + H+ [cytosol] -> 3-Hydroxypropanoate [periplasm] + H+ [periplasm]

34. 5-Dehydro-D-gluconate transport via proton symport, reversible (periplasm)
   5-Dehydro-D-gluconate [periplasm] + H+ [periplasm] <-> 5-Dehydro-D-gluconate [cytosol] + H+ [cytosol]
   Genes: idnT

35. 5-Methylthio-D-ribose transport via proton symport (periplasm)
   5-Methylthio-D-ribose [cytosol] + H+ [cytosol] -> 5-Methylthio-D-ribose [periplasm] + H+ [periplasm]

36. acetoacetate transport via proton symport  (periplasm)
   Acetoacetate [periplasm] + H+ [periplasm] <-> Acetoacetate [cytosol] + H+ [cytosol]
   Genes: atoE

37. acetaldehyde reversible transport (periplasm)
   Acetaldehyde [periplasm] <-> Acetaldehyde [cytosol]
   Genes: none (spontaneous)

38. N-Acetyl-D-glucosamine transport via PEP:Pyr PTS  (periplasm)
   Phosphoenolpyruvate [cytosol] + N-Acetyl-D-glucosamine [periplasm] -> N-Acetyl-D-glucosamine 6-phosphate [cytosol] + Pyruvate [cytosol]
   Genes: (crr and ptsG and ptsH and ptsI) or (nagE and ptsH and ptsI)

39. pyruvate reversible transport via proton symport (periplasm)
   H+ [periplasm] + Pyruvate [periplasm] <-> H+ [cytosol] + Pyruvate [cytosol]

40. N-acetyl-D-mannosamine transport via PTS  (periplasm)
   Phosphoenolpyruvate [cytosol] + N-Acetyl-D-mannosamine [periplasm] -> N-Acetyl-D-mannosamine 6-phosphate [cytosol] + Pyruvate [cytosol]
   Genes: manX and manY and manZ and ptsH and ptsI

41. N-acetylmuramate transport via PEP:Pyr PTS (periplasm)
   Phosphoenolpyruvate [cytosol] + N-Acetylmuramate [periplasm] -> N-acetylmuramate 6-phosphate [cytosol] + Pyruvate [cytosol]
   Genes: crr and murP and ptsH and ptsI

42. N-acetylneuraminate proton symport (periplasm)
   N-Acetylneuraminate [periplasm] + H+ [periplasm] -> N-Acetylneuraminate [cytosol] + H+ [cytosol]
   Genes: nanT

43. O-Acetyl-L-serine export via facilitated transport
   O-Acetyl-L-serine [cytosol] -> O-Acetyl-L-serine [periplasm]
   Genes: eamB or eamA

44. acetate reversible transport via proton symport (periplasm)
   Acetate [periplasm] + H+ [periplasm] <-> Acetate [cytosol] + H+ [cytosol]

45. Na+/Acetate symport (periplasm)
   Acetate [periplasm] + Sodium [periplasm] -> Acetate [cytosol] + Sodium [cytosol]
   Genes: actP

46. adenine transport via proton symport (reversible) (periplasm)
   Adenine [periplasm] + H+ [periplasm] <-> Adenine [cytosol] + H+ [cytosol]
   Genes: xanP or adeP

47. adenosine transport in via proton symport (periplasm)
   Adenosine [periplasm] + H+ [periplasm] -> Adenosine [cytosol] + H+ [cytosol]
   Genes: nupG or nupC

48. adenosine transport in via proton symport, reversible (periplasm)
   Adenosine [periplasm] + H+ [periplasm] <-> Adenosine [cytosol] + H+ [cytosol]
   Genes: xapB

49. Adenosylcobalamin transport via ABC system (periplasm)
   ATP [cytosol] + H2O [cytosol] + Adenosylcobalamin [periplasm] -> Adenosylcobalamin [cytosol] + ADP [cytosol] + H+ [cytosol] + Phosphate [cytosol]
   Genes: btuC and btuD and btuF

50. 2-oxoglutarate reversible transport via symport (periplasm)
   2-Oxoglutarate [periplasm] + H+ [periplasm] <-> 2-Oxoglutarate [cytosol] + H+ [cytosol]
   Genes: kgtP

51. D-alanyl-D-alanine (DalaDala) transport via ABC system (periplasm)
   ATP [cytosol] + H2O [cytosol] + D-Alanyl-D-alanine [periplasm] -> ADP [cytosol] + D-Alanyl-D-alanine [cytosol] + H+ [cytosol] + Phosphate [cytosol]
   Genes: (ddpA and ddpB and ddpC and ddpD and ddpF) or (dppA and dppB and dppC and dppD and dppF)

52. L-alanine transport via ABC system (periplasm)
   ATP [cytosol] + H2O [cytosol] + L-Alanine [periplasm] -> ADP [cytosol] + L-Alanine [cytosol] + H+ [cytosol] + Phosphate [cytosol]
   Genes: livF and livG and livH and livJ and livM

53. L-alanine reversible transport via proton symport (periplasm)
   L-Alanine [periplasm] + H+ [periplasm] <-> L-Alanine [cytosol] + H+ [cytosol]

54. L-alanine transport in via proton symport (periplasm)
   L-Alanine [periplasm] + H+ [periplasm] -> L-Alanine [cytosol] + H+ [cytosol]
   Genes: cycA

55. L-alanine transport in via sodium symport (periplasm)
   L-Alanine [periplasm] + Sodium [periplasm] -> L-Alanine [cytosol] + Sodium [cytosol]
   Genes: yaaJ

56. allantoin transport in via proton symport (periplasm)
   Allantoin [periplasm] + H+ [periplasm] <-> Allantoin [cytosol] + H+ [cytosol]
   Genes: allW

57. D-allose transport via ABC system (periplasm)
   ATP [cytosol] + H2O [cytosol] + D-Allose [periplasm] -> ADP [cytosol] + D-Allose [cytosol] + H+ [cytosol] + Phosphate [cytosol]
   Genes: alsA and alsB and alsC

58. aerobactin transport via ABC system (periplasm)
   ATP [cytosol] + H2O [cytosol] + Aerobactin [periplasm] -> ADP [cytosol] + Aerobactin [cytosol] + H+ [cytosol] + Phosphate [cytosol]
   Genes: fhuB and fhuC and fhuD

59. L-ascorbate transport via PEP:Pyr PTS (periplasm)
   Phosphoenolpyruvate [cytosol] + L-Ascorbate [periplasm] -> L-ascorbate-6-phosphate [cytosol] + Pyruvate [cytosol]
   Genes: ptsH and ptsI and ulaC and ulaB and ulaA

60. L-asparagine transport via ABC system (periplasm)
   ATP [cytosol] + H2O [cytosol] + L-Asparagine [periplasm] -> ADP [cytosol] + L-Asparagine [cytosol] + H+ [cytosol] + Phosphate [cytosol]

61. L-asparagine reversible transport via proton symport (periplasm)
   L-Asparagine [periplasm] + H+ [periplasm] <-> L-Asparagine [cytosol] + H+ [cytosol]
   Genes: ansP

62. L-aspartate transport via ABC system (periplasm), EC 3.6.3.21
   ATP [cytosol] + H2O [cytosol] + L-Aspartate [periplasm] -> ADP [cytosol] + L-Aspartate [cytosol] + H+ [cytosol] + Phosphate [cytosol]
   Genes: gltI and gltJ and gltK and gltL

63. L-aspartate transport in via proton symport (periplasm) reversible
   L-Aspartate [periplasm] + H+ [periplasm] <-> L-Aspartate [cytosol] + H+ [cytosol]

64. Aspartate transport via proton symport (2 H) (periplasm)
   L-Aspartate [periplasm] + 2 H+ [periplasm] -> L-Aspartate [cytosol] + 2 H+ [cytosol]
   Genes: dctA

65. L-asparate transport via proton symport (3 H) (periplasm)
   L-Aspartate [periplasm] + 3 H+ [periplasm] -> L-Aspartate [cytosol] + 3 H+ [cytosol]
   Genes: dcuA or dcuB

66. L-aspartate transport in via proton symport (periplasm)
   L-Aspartate [periplasm] + H+ [periplasm] -> L-Aspartate [cytosol] + H+ [cytosol]
   Genes: gltP

67. beta-alanine transport in via proton symport (periplasm)
   beta-Alanine [periplasm] + H+ [periplasm] -> beta-Alanine [cytosol] + H+ [cytosol]
   Genes: cycA

68. Biotin transport via proton symport (periplasm)
   Biotin [periplasm] + H+ [periplasm] -> Biotin [cytosol] + H+ [cytosol]

69. butanesulfonate transport via ABC system (periplasm)
   ATP [cytosol] + H2O [cytosol] + butanesulfonate [periplasm] -> ADP [cytosol] + butanesulfonate [cytosol] + H+ [cytosol] + Phosphate [cytosol]
   Genes: (ssuA and ssuB and ssuC) or (tauA and tauB and tauC)

70. Butyrate transport via proton symport, reversible (periplasm)
   Butyrate (n-C4:0) [periplasm] + H+ [periplasm] <-> Butyrate (n-C4:0) [cytosol] + H+ [cytosol]
   Genes: atoE

71. Cob(1)alamin transport via ABC system (periplasm), EC 3.6.3.33
   ATP [cytosol] + H2O [cytosol] + Cob(I)alamin [periplasm] -> ADP [cytosol] + Cob(I)alamin [cytosol] + H+ [cytosol] + Phosphate [cytosol]
   Genes: btuC and btuD and btuF

72. L-Cysteinylglycine (Cys-Gly) transport via ABC system (periplasm)
   ATP [cytosol] + H2O [cytosol] + Cys-Gly [periplasm] -> ADP [cytosol] + Cys-Gly [cytosol] + H+ [cytosol] + Phosphate [cytosol]
   Genes: dppA and dppB and dppC and dppD and dppF

73. chitobiose transport via PEP:Pyr PTS (periplasm)
   Phosphoenolpyruvate [cytosol] + N,N'-diacetylchitobiose [periplasm] -> diacetylchitobiose-6-phosphate [cytosol] + Pyruvate [cytosol]
   Genes: ptsI

74. CO2 transporter via diffusion (periplasm)
   CO2 [periplasm] <-> CO2 [cytosol]
   Genes: none (spontaneous)

75. coprogen transport via ABC system (periplasm)
   ATP [cytosol] + H2O [cytosol] + coprogen [periplasm] -> ADP [cytosol] + coprogen [cytosol] + H+ [cytosol] + Phosphate [cytosol]
   Genes: fhuB and fhuC and fhuD

76. L-carnitine transport via ABC system (periplasm)
   ATP [cytosol] + H2O [cytosol] + L-Carnitine [periplasm] -> ADP [cytosol] + L-Carnitine [cytosol] + H+ [cytosol] + Phosphate [cytosol]
   Genes: proV and proW and proX

77. L-carnitine outward transport (H+ antiport)
   L-Carnitine [periplasm] + H+ [periplasm] <-> L-Carnitine [cytosol] + H+ [cytosol]
   Genes: proP

78. cytosine transport in via proton symport (periplasm)
   Cytosine [periplasm] + H+ [periplasm] -> Cytosine [cytosol] + H+ [cytosol]
   Genes: codB

79. crotonobetaine transport via ABC system (periplasm)
   ATP [cytosol] + H2O [cytosol] + crotonobetaine [periplasm] -> ADP [cytosol] + crotonobetaine [cytosol] + H+ [cytosol] + Phosphate [cytosol]
   Genes: proV and proW and proX

80. cronobetaine outward transport (H+ antiport)
   crotonobetaine [periplasm] + H+ [periplasm] <-> crotonobetaine [cytosol] + H+ [cytosol]
   Genes: proP

81. Cyanate transport via proton symport (periplasm)
   Cyanate [periplasm] + H+ [periplasm] -> Cyanate [cytosol] + H+ [cytosol]
   Genes: cynX

82. D-cysteine uptake via ABC system (periplasm)
   ATP [cytosol] + H2O [cytosol] + D-Cysteine [periplasm] -> ADP [cytosol] + D-Cysteine [cytosol] + H+ [cytosol] + Phosphate [cytosol]

83. cytidine transport in via proton symport (periplasm)
   Cytidine [periplasm] + H+ [periplasm] -> Cytidine [cytosol] + H+ [cytosol]
   Genes: nupC or nupG

84. cytidine transport in via proton symport, reversible (periplasm)
   Cytidine [periplasm] + H+ [periplasm] <-> Cytidine [cytosol] + H+ [cytosol]
   Genes: xapB

85. D-lactate transport via proton symport (periplasm)
   H+ [periplasm] + D-Lactate [periplasm] <-> H+ [cytosol] + D-Lactate [cytosol]
   Genes: lldP or glcA

86. deoxyadenosine transport in via proton symport (periplasm)
   Deoxyadenosine [periplasm] + H+ [periplasm] -> Deoxyadenosine [cytosol] + H+ [cytosol]
   Genes: nupG or nupC

87. D-alanine transport in via proton symport (periplasm)
   D-Alanine [periplasm] + H+ [periplasm] -> D-Alanine [cytosol] + H+ [cytosol]
   Genes: cycA

88. M-diaminopimelic acid ABC transport (periplasm)
   ATP [cytosol] + H2O [cytosol] + meso-2,6-Diaminoheptanedioate [periplasm] -> meso-2,6-Diaminoheptanedioate [cytosol] + ADP [cytosol] + H+ [cytosol] + Phosphate [cytosol]

89. deoxycytidine transport in via proton symport (periplasm)
   Deoxycytidine [periplasm] + H+ [periplasm] -> Deoxycytidine [cytosol] + H+ [cytosol]
   Genes: nupC or nupG

90. 2-dehydro-3-deoxy-D-gluconate transport via proton symport, reversible (periplasm)
   2-Dehydro-3-deoxy-D-gluconate [periplasm] + H+ [periplasm] <-> 2-Dehydro-3-deoxy-D-gluconate [cytosol] + H+ [cytosol]
   Genes: kdgT

91. deoxyguanosine transport in via proton symport (periplasm)
   Deoxyguanosine [periplasm] + H+ [periplasm] -> Deoxyguanosine [cytosol] + H+ [cytosol]
   Genes: nupG

92. Dihydroxyacetone transport via facilitated diffusion (periplasm)
   Dihydroxyacetone [periplasm] <-> Dihydroxyacetone [cytosol]

93. deoxyinosine transport in via proton symport (periplasm)
   Deoxyinosine [periplasm] + H+ [periplasm] -> Deoxyinosine [cytosol] + H+ [cytosol]
   Genes: nupG

94. D-serine transport in via proton symport (periplasm)
   H+ [periplasm] + D-Serine [periplasm] -> H+ [cytosol] + D-Serine [cytosol]
   Genes: cycA

95. deoxyuridine transport in via proton symport (periplasm)
   Deoxyuridine [periplasm] + H+ [periplasm] -> Deoxyuridine [cytosol] + H+ [cytosol]
   Genes: nupG or nupC

96. ethanolamine transport in via proton symport
   Ethanolamine [periplasm] + H+ [periplasm] -> Ethanolamine [cytosol] + H+ [cytosol]

97. ethanesulfonate transport via ABC system (periplasm)
   ATP [cytosol] + H2O [cytosol] + ethanesulfonate [periplasm] -> ADP [cytosol] + ethanesulfonate [cytosol] + H+ [cytosol] + Phosphate [cytosol]
   Genes: ssuA and ssuB and ssuC

98. ethanol reversible transport via diffusion (periplasm)
   Ethanol [periplasm] <-> Ethanol [cytosol]
   Genes: none (spontaneous)

99. Fructose-6-phosphate transport via phosphate antiport (periplasm)
   2 Phosphate [cytosol] + D-Fructose 6-phosphate [periplasm] -> D-Fructose 6-phosphate [cytosol] + 2 Phosphate [periplasm]
   Genes: uhpT

100. formaldehyde transport via diffusion (periplasm)
   Formaldehyde [periplasm] <-> Formaldehyde [cytosol]
   Genes: none (spontaneous)

101. enterochelin transport (secretion)
   Enterochelin [cytosol] + H+ [periplasm] -> H+ [cytosol] + Enterochelin [periplasm]
   Genes: entS

102. Fructoselysine transport via proton symport (periplasm)
   fructoselysine [periplasm] + H+ [periplasm] -> fructoselysine [cytosol] + H+ [cytosol]
   Genes: frlA

103. D-fructuronate transport via proton symport, reversible (periplasm)
   D-Fructuronate [periplasm] + H+ [periplasm] <-> D-Fructuronate [cytosol] + H+ [cytosol]
   Genes: gntP

104. Fructose transport via PEP:Pyr PTS (f6p generating) (periplasm)
   Phosphoenolpyruvate [cytosol] + D-Fructose [periplasm] -> D-Fructose 6-phosphate [cytosol] + Pyruvate [cytosol]
   Genes: manX and manY and manZ and ptsH and ptsI

105. D-fructose transport via PEP:Pyr PTS (periplasm)
   Phosphoenolpyruvate [cytosol] + D-Fructose [periplasm] -> D-Fructose 1-phosphate [cytosol] + Pyruvate [cytosol]
   Genes: fruA and fruB and ptsH and ptsI

106. L-fucose transport via proton symport (periplasm)
   L-Fucose [periplasm] + H+ [periplasm] <-> L-Fucose [cytosol] + H+ [cytosol]
   Genes: fucP

107. Fumarate transport via proton symport (2 H) (periplasm)
   Fumarate [periplasm] + 2 H+ [periplasm] -> Fumarate [cytosol] + 2 H+ [cytosol]
   Genes: dctA

108. Fumarate transport via proton symport (3 H) (periplasm)
   Fumarate [periplasm] + 3 H+ [periplasm] -> Fumarate [cytosol] + 3 H+ [cytosol]
   Genes: dcuA or dcuB or dcuC

109. sn-glycerol-3-phosphoethanolamine transport via ABC system (periplasm)
   ATP [cytosol] + H2O [cytosol] + sn-Glycero-3-phosphoethanolamine [periplasm] -> ADP [cytosol] + sn-Glycero-3-phosphoethanolamine [cytosol] + H+ [cytosol] + Phosphate [cytosol]
   Genes: ugpA and ugpB and ugpC and ugpE

110. sn-glycerol-3-phosphoglycerol transport via ABC system (periplasm)
   ATP [cytosol] + H2O [cytosol] + Glycerophosphoglycerol [periplasm] -> ADP [cytosol] + Glycerophosphoglycerol [cytosol] + H+ [cytosol] + Phosphate [cytosol]
   Genes: ugpA and ugpB and ugpC and ugpE

111. sn-glycerol-3-phosphoserine transport via ABC system (periplasm)
   ATP [cytosol] + H2O [cytosol] + Glycerophosphoserine [periplasm] -> ADP [cytosol] + Glycerophosphoserine [cytosol] + H+ [cytosol] + Phosphate [cytosol]
   Genes: ugpA and ugpB and ugpC and ugpE

112. Glucose-6-phosphate transport via phosphate antiport (periplasm)
   2 Phosphate [cytosol] + D-Glucose 6-phosphate [periplasm] -> D-Glucose 6-phosphate [cytosol] + 2 Phosphate [periplasm]
   Genes: uhpT

113. L-galactonate transport via proton symport (periplasm)
   L-Galactonate [periplasm] + H+ [periplasm] -> L-Galactonate [cytosol] + H+ [cytosol]
   Genes: lgoT

114. D-galactonate transport via proton symport (periplasm)
   D-Galactonate [periplasm] + H+ [periplasm] -> D-Galactonate [cytosol] + H+ [cytosol]
   Genes: dgoT

115. D-galactarte transport via proton symport, reversible (periplasm)
   D-Galactarate [periplasm] + H+ [periplasm] <-> D-Galactarate [cytosol] + H+ [cytosol]
   Genes: gudP or garP

116. Galactitol transport via PEP:Pyr PTS (periplasm)
   Phosphoenolpyruvate [cytosol] + Galactitol [periplasm] -> Galactitol 1-phosphate [cytosol] + Pyruvate [cytosol]
   Genes: gatA and gatB and gatC and ptsH and ptsI

117. D-galacturonate transport via proton symport, reversible (periplasm)
   D-Galacturonate [periplasm] + H+ [periplasm] <-> D-Galacturonate [cytosol] + H+ [cytosol]
   Genes: exuT

118. D-galactose transport via ABC system (periplasm), EC 3.6.3.17
   ATP [cytosol] + H2O [cytosol] + D-Galactose [periplasm] -> ADP [cytosol] + D-Galactose [cytosol] + H+ [cytosol] + Phosphate [cytosol]
   Genes: (mglA and mglB and mglC) or (yjfF and ytfQ and ytfR and ytfT)

119. D-galactose transport in via proton symport (periplasm)
   D-Galactose [periplasm] + H+ [periplasm] -> D-Galactose [cytosol] + H+ [cytosol]
   Genes: galP

120. D-Glucosamine 6-phosphate transport via phosphate antiport (periplasm)
   2 Phosphate [cytosol] + D-Glucosamine 6-phosphate [periplasm] -> D-Glucosamine 6-phosphate [cytosol] + 2 Phosphate [periplasm]
   Genes: uhpT

121. D-glucosamine transport via PEP:Pyr PTS (periplasm)
   Phosphoenolpyruvate [cytosol] + D-Glucosamine [periplasm] -> D-Glucosamine 6-phosphate [cytosol] + Pyruvate [cytosol]
   Genes: manX and manY and manZ and ptsH and ptsI

122. D-gluconate transport via proton symport, reversible (periplasm)
   D-Gluconate [periplasm] + H+ [periplasm] <-> D-Gluconate [cytosol] + H+ [cytosol]
   Genes: gntP or gntU or gntT or idnT

123. D-glucarate transport via proton symport, reversible (periplasm)
   D-Glucarate [periplasm] + H+ [periplasm] <-> D-Glucarate [cytosol] + H+ [cytosol]
   Genes: garP or gudP

124. D-glucuronate transport via proton symport, reversible (periplasm)
   D-Glucuronate [periplasm] + H+ [periplasm] <-> D-Glucuronate [cytosol] + H+ [cytosol]
   Genes: kdgT or exuT

125. D-glucose transport via ABC system (periplasm), EC 3.6.3.17
   ATP [cytosol] + H2O [cytosol] + D-Glucose [periplasm] -> ADP [cytosol] + D-Glucose [cytosol] + H+ [cytosol] + Phosphate [cytosol]
   Genes: mglA and mglB and mglC

126. D-glucose transport via PEP:Pyr PTS (periplasm)
   Phosphoenolpyruvate [cytosol] + D-Glucose [periplasm] -> D-Glucose 6-phosphate [cytosol] + Pyruvate [cytosol]
   Genes: (crr and malX and ptsH and ptsI) or (crr and ptsG and ptsH and ptsI) or (manX and manY and manZ and ptsH and ptsI)

127. D-glucose transport in via proton symport (periplasm)
   D-Glucose [periplasm] + H+ [periplasm] -> D-Glucose [cytosol] + H+ [cytosol]
   Genes: galP

128. L-glutamine transport via ABC system (periplasm), EC 3.6.3.21
   ATP [cytosol] + H2O [cytosol] + L-Glutamine [periplasm] -> ADP [cytosol] + L-Glutamine [cytosol] + H+ [cytosol] + Phosphate [cytosol]
   Genes: glnH and glnP and glnQ

129. L-glutamate transport via ABC system (periplasm), EC 3.6.3.21
   ATP [cytosol] + H2O [cytosol] + L-Glutamate [periplasm] -> ADP [cytosol] + L-Glutamate [cytosol] + H+ [cytosol] + Phosphate [cytosol]
   Genes: gltI and gltJ and gltK and gltL

130. 4-aminobutyrate/glutamate antiport (periplasm)
   4-Aminobutanoate [cytosol] + L-Glutamate [periplasm] <-> L-Glutamate [cytosol] + 4-Aminobutanoate [periplasm]
   Genes: gadC

131. 4-aminobutyrate transport in via proton symport (periplasm)
   4-Aminobutanoate [periplasm] + H+ [periplasm] -> 4-Aminobutanoate [cytosol] + H+ [cytosol]
   Genes: gabP

132. L-glutamate transport via proton symport, reversible (periplasm)
   L-Glutamate [periplasm] + H+ [periplasm] <-> L-Glutamate [cytosol] + H+ [cytosol]
   Genes: gltP

133. Na+/glutamate symport (periplasm)
   L-Glutamate [periplasm] + Sodium [periplasm] -> L-Glutamate [cytosol] + Sodium [cytosol]
   Genes: gltS

134. Glyceraldehyde facilitated diffusion (periplasm)
   D-Glyceraldehyde [periplasm] <-> D-Glyceraldehyde [cytosol]
   Genes: glpF

135. sn-Glycerol 2-phosphate transport via ABC system (periplasm)
   ATP [cytosol] + H2O [cytosol] + Glycerol 2-phosphate [periplasm] -> ADP [cytosol] + Glycerol 2-phosphate [cytosol] + H+ [cytosol] + Phosphate [cytosol]
   Genes: ugpA and ugpB and ugpC and ugpE

136. sn-Glycerol 3-phosphate transport via ABC system (periplasm), EC 3.6.3.20
   ATP [cytosol] + H2O [cytosol] + Glycerol 3-phosphate [periplasm] -> ADP [cytosol] + Glycerol 3-phosphate [cytosol] + H+ [cytosol] + Phosphate [cytosol]
   Genes: ugpA and ugpB and ugpC and ugpE

137. Glycerol-3-phosphate : phosphate antiporter (periplasm)
   Phosphate [cytosol] + Glycerol 3-phosphate [periplasm] -> Glycerol 3-phosphate [cytosol] + Phosphate [periplasm]
   Genes: glpT

138. D-glycerate transport via proton symport, reversible (periplasm)
   (R)-Glycerate [periplasm] + H+ [periplasm] <-> (R)-Glycerate [cytosol] + H+ [cytosol]
   Genes: gudP or garP

139. glycolate transport via proton symport, reversible (periplasm)
   Glycolate [periplasm] + H+ [periplasm] <-> Glycolate [cytosol] + H+ [cytosol]
   Genes: lldP or glcA

140. glycolate transport via sodium symport (periplasm)
   Glycolate [periplasm] + Sodium [periplasm] -> Glycolate [cytosol] + Sodium [cytosol]
   Genes: actP

141. glycerol transport via channel (periplasm)
   Glycerol [cytosol] <-> Glycerol [periplasm]
   Genes: glpF (can also be spontaneous)

142. glycine transport in via proton symport (periplasm)
   Glycine [periplasm] + H+ [periplasm] -> Glycine [cytosol] + H+ [cytosol]
   Genes: cycA or yeaV

143. glycine reversible transport via proton symport (periplasm)
   Glycine [periplasm] + H+ [periplasm] <-> Glycine [cytosol] + H+ [cytosol]

144. glycine transport in via sodium symport (periplasm)
   Glycine [periplasm] + Sodium [periplasm] -> Glycine [cytosol] + Sodium [cytosol]
   Genes: yaaJ

145. guanosine transport in via proton symport (periplasm)
   Guanosine [periplasm] + H+ [periplasm] -> Guanosine [cytosol] + H+ [cytosol]
   Genes: nupG

146. guanine transport in via proton symport (periplasm)
   Guanine [periplasm] + H+ [periplasm] -> Guanine [cytosol] + H+ [cytosol]
   Genes: xanP

147. Guanine transport via diffusion (periplasm)
   Guanine [periplasm] <-> Guanine [cytosol]

148. H2O transport via diffusion (periplasm)
   H2O [periplasm] <-> H2O [cytosol]
   Genes: aqpZ (can also be spontaneous)

149. h2s transport (periplasm)
   Hydrogen sulfide [cytosol] -> Hydrogen sulfide [periplasm]
   Genes: none (spontaneous)

150. hydrogen transport diffusion (periplasm)
   H2 [periplasm] <-> H2 [cytosol]
   Genes: none (spontaneous)

151. 3-hydroxycinnamic acid transport via proton symport, reversible (periplasm)
   3-hydroxycinnamic acid [periplasm] + H+ [periplasm] <-> 3-hydroxycinnamic acid [cytosol] + H+ [cytosol]
   Genes: mhpT

152. hexanoate transport via proton symport, reversible (periplasm)
   H+ [periplasm] + Hexanoate (n-C6:0) [periplasm] <-> H+ [cytosol] + Hexanoate (n-C6:0) [cytosol]
   Genes: atoE

153. L-histidine transport via ABC system (periplasm), EC 3.6.3.21
   ATP [cytosol] + H2O [cytosol] + L-Histidine [periplasm] -> ADP [cytosol] + H+ [cytosol] + L-Histidine [cytosol] + Phosphate [cytosol]
   Genes: hisJ and hisM and hisP and hisQ

154. L-histidine reversible transport via proton symport (periplasm)
   H+ [periplasm] + L-Histidine [periplasm] <-> H+ [cytosol] + L-Histidine [cytosol]
   Genes: aroP

155. L-homoserineserine efflux via proton symport
   L-Homoserine [cytosol] + H+ [periplasm] -> H+ [cytosol] + L-Homoserine [periplasm]
   Genes: rhtA or rhtB

156. 3-(3-hydroxyphenyl)propionate transport via proton symport, reversible (periplasm)
   3-(3-hydroxy-phenyl)propionate [periplasm] + H+ [periplasm] <-> 3-(3-hydroxy-phenyl)propionate [cytosol] + H+ [cytosol]
   Genes: mhpT

157. Hypoxanthine transport (periplasm)
   Hypoxanthine [periplasm] <-> Hypoxanthine [cytosol]

158. L-idonate transport via proton symport, reversible (periplasm), EC 3.6.3
   H+ [periplasm] + L-Idonate [periplasm] <-> H+ [cytosol] + L-Idonate [cytosol]
   Genes: idnT

159. L-isoleucine transport via ABC system (periplasm)
   ATP [cytosol] + H2O [cytosol] + L-Isoleucine [periplasm] -> ADP [cytosol] + H+ [cytosol] + L-Isoleucine [cytosol] + Phosphate [cytosol]
   Genes: livF and livG and livH and livJ and livM

160. L-isoleucine reversible transport via proton symport (periplasm)
   H+ [periplasm] + L-Isoleucine [periplasm] <-> H+ [cytosol] + L-Isoleucine [cytosol]
   Genes: brnQ

161. inosine transport in via proton symport (periplasm)
   H+ [periplasm] + Inosine [periplasm] -> H+ [cytosol] + Inosine [cytosol]
   Genes: nupG

162. inosine transport in via proton symport, reversible (periplasm)
   H+ [periplasm] + Inosine [periplasm] <-> H+ [cytosol] + Inosine [cytosol]
   Genes: xapB